One subsystem of AGORA2 Blautia torques ERR2230088, a genome-scale metabolic model of Blautia torques ERR2230088, version 2.01: 5 reactions and 3 genes.

1. Coproporphyrinogen Oxidase (O2 Required), EC 1.3.3.3
   Coproporphyrinogen III + 2 H+ + O2 => 2 CO2 + 2 H2O + Protoporphyrinogen IX  (cytosol)
   Genes: ERR2230088.contigs.RAST.CDS.2491

2. glutamate-1-semialdehyde aminotransferase, EC 5.4.3.8
   L-Glutamate 1-semialdehyde <=> 5-Amino-4-oxopentanoate  (cytosol)

3. Porphobilinogen Synthase, EC 4.2.1.24
   2 5-Amino-4-oxopentanoate => 2 H2O + H+ + Porphobilinogen  (cytosol)

4. Hydroxymethylbilane Synthase, EC 2.5.1.61, 4.3.1.8
   H2O + 4 Porphobilinogen => Hydroxymethylbilane + 4 Ammonium  (cytosol)
   Genes: ERR2230088.contigs.RAST.CDS.2589

5. Uroporphyrinogen-Iii Synthase, EC 4.2.1.75
   Hydroxymethylbilane => H2O + Uroporphyrinogen III  (cytosol)
   Genes: ERR2230088.contigs.RAST.CDS.2588

Subsystem: Heme synthesis